Vitamin B12 metabolism in Leclercia adecarboxylata KY2
Subsystem of AGORA2 Leclercia adecarboxylata KY2, a genome-scale metabolic model of Leclercia adecarboxylata KY2, version 2.01. It holds 13 reactions and 9 genes.
Reactions are grouped by the subsystem they have in other AGORA2 strains.

1. Cobinamide adenyltransferase (CBIAT), EC 2.5.1.17
   ATP + Cobinamide + proton <-> Adenosyl cobinamide + triphosphate(5-)  (cytoplasm)
   Genes: RP28_RS18495

2. Adenosyl cobinamide kinase (ADOCBIK), EC 2.7.1.156
   Adenosyl cobinamide + ATP -> Adenosyl cobinamide phosphate + ADP + proton  (cytoplasm)
   Genes: RP28_RS18440

3. Adenosyl cobinamide phosphate guanyltransferase (ACBIPGT), EC 2.7.1.156
   Adenosyl cobinamide phosphate + GTP + proton -> Adenosine-GDP-cobinamide + Diphosphate  (cytoplasm)
   Genes: RP28_RS18440

4. Adenosylcobalamin 5-phosphate synthase (ADOCBLS), EC 3.1.3.73
   Adenosine-GDP-cobinamide + N1-(alpha-D-ribosyl)-5,6-dimethylbenzimidazole -> Adenosylcobalamin + GMP + proton  (cytoplasm)
   Genes: RP28_RS18445

5. Adenosyl cobinamide kinase (GTP) (ADOCBIK2), EC 2.7.1.156
   Adenosyl cobinamide + GTP -> Adenosyl cobinamide phosphate + GDP + proton  (cytoplasm)
   Genes: RP28_RS18440

6. Oxygen Independent coproporphyrinogen-III oxidase (CPPPGO2), EC 1.3.99.22
   2 S-Adenosyl-L-methionine + Coproporphyrinogen III -> 2 Carbon dioxide + 2 5-Deoxyadenosine + 2 L-methionine + Protoporphyrinogen IX  (cytoplasm)
   Genes: RP28_RS20350

7. protoporphyrinogen oxidase (anaerobic) (PPPGO3), EC 1.3.3.4
   3 Fumarate + Protoporphyrinogen IX -> Protoporphyrin + 3 Succinate  (cytoplasm)
   Genes: RP28_RS14895

8. cob(I)yrinic acid a,c-diamide adenosyltransferase (CYRDAAT), EC 2.5.1.17
   ATP + Cob(I)yrinate a,c diamide + proton -> Adenosyl cobyrinate diamide + triphosphate(5-)  (cytoplasm)
   Genes: RP28_RS18495

9. adenosylcobyric acid synthase (glutamine-hydrolysing) (ADCYRS), EC 6.3.5.10
   Adenosyl cobyrinate diamide + 4 ATP + 4 L-glutamine + 4 Water -> adenosyl-cobyric acid + 4 ADP + 4 L-glutamate + 4 proton + 4 hydrogenphosphate  (cytoplasm)
   Genes: RP28_RS18435

10. alpha-ribazole 5-phosphate phosphatase (RZ5PP), EC 3.1.3.-
   N1-(5-Phospho-alpha-D-ribosyl)-5,6-dimethylbenzimidazole + Water -> hydrogenphosphate + N1-(alpha-D-ribosyl)-5,6-dimethylbenzimidazole  (cytoplasm)
   Genes: RP28_RS18450

11. sirohydrochlorin ferrochelatase (SHCHF), EC 2.1.1.107, 1.3.1.76, 4.99.1.4
   Fe2+ + sirohydrochlorin -> 3 proton + Siroheme  (cytoplasm)
   Genes: RP28_RS08400 or RP28_RS16800

12. S adenosyl L methionine uroporphyrinogen III C methyltransferase (UPP3MT3)
   S-Adenosyl-L-methionine + Uroporphyrinogen III <-> S-Adenosyl-L-homocysteine + proton + Precorrin 1  (cytoplasm)
   Genes: RP28_RS16800 or RP28_RS08400

13. S adenosyl L methionine precorrin 1 C methyltransferase (P1CM)
   S-Adenosyl-L-methionine + Precorrin 1 <-> S-Adenosyl-L-homocysteine + dihydrosirohydrochlorin  (cytoplasm)
   Genes: RP28_RS08400 or RP28_RS16800

Genes: RP28_RS18440, RP28_RS18435, RP28_RS18445, RP28_RS18495, RP28_RS20350, RP28_RS08400, RP28_RS16800, RP28_RS14895, RP28_RS18450